Path2Models BMID000000142321: Biosynthesis of ansamycins
Organism: Enterobacteriaceae bacterium (strain FGI 57)
1 reaction and 4 genes.
The model assigns no subsystems; reactions are grouped by the KEGG pathway of their KEGG reaction, so a group may be only a fragment of its pathway. Arrows are two-way because the pipeline did not curate directions.

- sedoheptulose 7-phosphate(2-) + 1-deoxy-1-imino-D-erythrose 4-phosphate <-> 3-amino-3-deoxy-D-fructose 6-phosphate + D-ribose 5-phosphate in the intracellular. sedoheptulose-7-phosphate:D-glyceraldehyde-3-phosphate glycolaldehydetransferase (EC 2.2.1.-, 2.2.1.1), encoded by D782_0780 or D782_1199 or D782_4200 or D782_4201.

Genes: D782_0780, D782_1199, D782_4200, D782_4201